AGORA 1.03 Aeromonas media WS: Methionine and cysteine metabolism
Organism: Aeromonas media WS
24 reactions and 22 genes.

- O-Acetyl-L-homoserine + Hydrogen sulfide -> acetate + H+ + L-homocysteine in the cytosol. O-acetylhomoserine (thiol)-lyase (EC 2.5.1.49), encoded by g.239700.CDS.1420.
- O-Acetyl-L-homoserine + Reduced thioredoxin + thiosulfate(2-) <-> acetate + H+ + L-homocysteine + Sulfite + Oxidized thioredoxin in the cytosol. O-Acetyl-L-homoserine acetate-lyase, encoded by g.239700.CDS.1420.
- O-Acetyl-L-serine + Reduced thioredoxin + thiosulfate(2-) <-> acetate + L-cysteine + H+ + Sulfite + Oxidized thioredoxin in the cytosol. cysteine synthase (Thiosulfate), encoded by g.239700.CDS.1982 or g.239700.CDS.1806.
- O-Acetyl-L-homoserine + L-cysteine -> acetate + L-cystathionine + H+ in the cytosol. O-Acetyl-L-homoserine succinate-lyase (adding cysteine) (EC 2.5.1.48), encoded by g.239700.CDS.870.
- L-cystathionine + H2O -> L-homocysteine + Ammonium + pyruvate in the cytosol. cystathionine b-lyase (EC 4.4.1.8), encoded by g.239700.CDS.1142.
- S-Adenosyl-L-homocysteine + H2O <-> Adenosine + L-homocysteine in the cytosol. Adenosylhomocysteinase, encoded by g.239700.CDS.1016 or (g.239700.CDS.4181 or g.239700.CDS.1366).
- S-Adenosyl-L-methionine + L-homocysteine -> S-Adenosyl-L-homocysteine + H+ + L-methionine in the cytosol. homocysteine S-methyltransferase (EC 2.1.1, 2.1.1.10), encoded by g.239700.CDS.2409.
- 5 Methyltetrahydropteroyltri L glutamate + S-Adenosyl-L-homocysteine + H+ <-> S-Adenosyl-L-methionine + Tetrahydropteroyltri L glutamate in the cytosol. Methyltransferase, encoded by g.239700.CDS.739.
- S-Adenosyl-L-homocysteine + H2O <-> Adenine + S-Ribosyl-L-homocysteine in the cytosol. S-adenosylhomocysteine nucleosidase reversible (EC 3.2.2.9), encoded by g.239700.CDS.1126 and g.239700.CDS.1126.
- S-Ribosyl-L-homocysteine -> 4,5-dihydroxy-2,3-pentanedione + L-homocysteine in the cytosol. S-ribosylhomocysteine cleavage enzyme (EC 4.4.1.21), encoded by g.239700.CDS.1808.
- L-homocysteine + S-Methyl-L-methionine -> H+ + 2 L-methionine in the cytosol. Homocysteine Methyltransferase (EC 2.1.1.10), encoded by g.239700.CDS.2409.
- ATP + H2O + L-methionine -> S-Adenosyl-L-methionine + phosphate + Diphosphate in the cytosol. Methionine Adenosyltransferase (EC 2.5.1.6), encoded by g.239700.CDS.1692.
- 5-Methyltetrahydrofolate + L-homocysteine -> H+ + L-methionine + 5,6,7,8-Tetrahydrofolate in the cytosol. Methionine Synthase (EC 2.1.1.13), encoded by g.239700.CDS.2194.
- 5 Methyltetrahydropteroyltri L glutamate + L-homocysteine -> L-methionine + Tetrahydropteroyltri L glutamate in the cytosol. 5 methyltetrahydropteroyltriglutamate homocysteine S methyltransferase, encoded by g.239700.CDS.739.
- L-cysteine + O-Succinyl-L-homoserine <-> L-cystathionine + H+ + Succinate in the cytosol. O-succinylhomoserine lyase reversible, encoded by g.239700.CDS.870.
- H2O + O-Succinyl-L-homoserine <-> 2-Oxobutanoate + H+ + Ammonium + Succinate in the cytosol. O-succinylhomoserine lyase (elimination), reversible (EC 2.5.1.48, 4.2.99.9, 4.3.1), encoded by g.239700.CDS.870.
- 3 H2O + Hydrogen sulfide + 3 NADP+ <-> 5 H+ + 3 NADPH + Sulfite in the cytosol. sulfite reductase (NADPH2) (EC 1.8.1.2), encoded by g.239700.CDS.875 and g.239700.CDS.741.
- L-homoserine + Succinyl-CoA -> CoA + O-Succinyl-L-homoserine in the cytosol. homoserine O-succinyltransferase (EC 2.3.1.46), encoded by g.239700.CDS.2644.
- Hydrogen sulfide + O-Succinyl-L-homoserine -> H+ + L-homocysteine + Succinate in the cytosol. O-succinylhomoserine lyase (H2S), irreversible (EC 2.5.1.-, 2.5.1.48), encoded by g.239700.CDS.1420.
- hydrogen cyanide + 3-mercaptopyruvate -> H+ + pyruvate + thiocyanate in the cytosol. 3-Mercaptopyruvate Sulfurtransferase (EC 2.8.1.2), encoded by g.239700.CDS.1648.
- Phosphoadenosine phosphosulfate + Reduced thioredoxin -> 2 H+ + adenosine 3,5-bismonophosphate(4-) + Sulfite + Oxidized thioredoxin in the cytosol. RE3009C, encoded by g.239700.CDS.343 and unknown gene.
- Acetyl-CoA + L-serine -> O-Acetyl-L-serine + CoA in the cytosol. Serine acetyltransferase (EC 2.3.1.30), encoded by g.239700.CDS.3452.
- O-Acetyl-L-serine + Hydrogen sulfide -> acetate + L-cysteine + H+ in the cytosol. cysteine synthase (EC 2.5.1.47, 2.5.1.65), encoded by g.239700.CDS.1806 or g.239700.CDS.1982.
- L-serine -> Ammonium + pyruvate in the cytosol. L-Serine Ammonia-Lyase Ec:4.3.1.17, encoded by g.239700.CDS.494 or g.239700.CDS.419.